Organism: Homo sapiens
Category: Metabolic

## Reactions
1. NADH + Dihydroxyacetone phosphate + Hydrogen Ion => NAD + Glycerol 3-phosphate; catalyst: Glycerol-3-phosphate dehydrogenase [NAD(+)], cytoplasmic (GPD1)
2. Palmityl-CoA + Glycerol 3-phosphate => Coenzyme A + LPA(16:0/0:0); catalyst: Glycerol-3-phosphate acyltransferase 1, mitochondrial (GPAM)
3. LPA(16:0/0:0) + Eicosadienoyl-CoA => Coenzyme A + PA(16:0/20:2(11Z,14Z)); catalyst: 1-acyl-sn-glycerol-3-phosphate acyltransferase alpha (AGPAT1)
4. Water + PA(16:0/20:2(11Z,14Z)) => DG(16:0/20:2(11Z,14Z)/0:0) + Phosphate; catalyst: Phosphatidate phosphatase LPIN1 (LPIN1)
5. DG(16:0/20:2(11Z,14Z)/0:0) + Myristoleoyl-CoA => Coenzyme A + TG(16:0/20:2(11Z,14Z)/14:1(9Z)); catalyst: Diacylglycerol O-acyltransferase 1 (DGAT1)

## Linked pathways
Glycolysis via Dihydroxyacetone phosphate

## Proteins
Glycerol-3-phosphate acyltransferase 1, mitochondrial (GPAM, Q9HCL2); Glycerol-3-phosphate dehydrogenase [NAD(+)], cytoplasmic (GPD1, P21695); 1-acyl-sn-glycerol-3-phosphate acyltransferase alpha (AGPAT1, Q99943); Diacylglycerol O-acyltransferase 1 (DGAT1, O75907); Phosphatidate phosphatase LPIN1 (LPIN1, Q14693)

## Metabolites
Coenzyme A; DG(16:0/20:2(11Z,14Z)/0:0); Dihydroxyacetone phosphate; Eicosadienoyl-CoA; Glycerol 3-phosphate; Hydrogen Ion; LPA(16:0/0:0); Myristoleoyl-CoA; NAD; NADH; PA(16:0/20:2(11Z,14Z)); Palmityl-CoA; Phosphate; TG(16:0/20:2(11Z,14Z)/14:1(9Z)); Water

## Description
A triglyceride (TG, triacylglycerol, TAG, or triacylglyceride) is an ester derived from glycerol and three fatty acids. Triglycerides are the main constituents of body fat in humans and other animals, as well as vegetable fat. They are also present in the blood to enable the bidirectional transference of adipose fat and blood glucose from the liver, and are a major component of human skin oils. (Wikipedia) De novo biosynthesis of triglycerides is also known as the phosphatidic acid pathway, and it is mainly associated with the liver and adipose tissue. All membrane-localized enzymes are coloured dark green in the image. First, dihydroxyacetone phosphate (or glycerone phosphate) from glycolysis is used by the cytosolic enzyme glycerol-3-phosphate dehydrogenase [NAD(+)] to synthesize sn-glycerol 3-phosphate. Second, the mitochondrial outer membrane enzyme glycerol-3-phosphate acyltransferase esterifies an acyl-group to the sn-1 position of sn-glycerol 3-phosphate to form 1-acyl-sn-glycerol 3-phosphate (lysophosphatidic acid or LPA). The next three steps are localized to the endoplasmic reticulum membrane. The enzyme 1-acyl-sn-glycerol-3-phosphate acyltransferase converts LPA into phosphatidic acid (1,2-diacyl-sn-glycerol 3-phosphate) by esterifying an acyl-group to the sn-2 position of the glycerol backbone. Next, magnesium-dependent phosphatidate phosphatase catalyzes the conversion of phosphatidic acid into diacylglycerol. Last, the enzyme diacylglycerol O-acyltransferase synthesizes triacylglycerol from diacylglycerol and a fatty acyl-CoA.

## References
PMID 18238778, PMID 21873652, PMID 16214399, PMID 8944226, PMID 24549054, PMID 7772607, PMID 14702039, PMID 17974005

Pathway: De Novo Triacylglycerol Biosynthesis TG(16:0/20:2(11Z,14Z)/14:1(9Z)) (SMP0032757, PW033657)